84521.0 (lanl/friendlyNets): Exchange and demand reactions
Organism: Dolosicoccus paucivorans
93 reactions.

Boundary reactions, extracellular space, both ways: L-methionine R-oxide; Pb; Salicin; Cd2+; Cbl; GLUM; D-Fructose; Glycerol-3-phosphate; L-Glutamate; Na+; Cu2+; L-Leucine; D-Mannitol; H+; chromate; (R)-3-Hydroxybutanoate; L-Arginine; Ornithine; Maltose; Glycerol; Phosphate; L-Methionine; Choline sulfate; Zn2+; Choline; Deoxycytidine; Sucrose; Dulcose; Spermidine; Ferrichrome; D-Methionine; L-Aspartate; N-Acetyl-D-glucosamine; Butyro-betaine; Gly-Cys; Ursin; LACT; Putrescine; Allantoin; Riboflavin; Sorbitol; Vitamin B12r; D-Mannose; BET; K+; Phosphonate; Mn2+; ARSENOBETAINE; L-Methionine S-oxide; Hg2+; D-Glucose; TRHL; D-Ribose; crotonobetaine; Sulfate; L-Isoleucine; BIOT; Vitamin B12; Uracil; L-Glutamine; L-Valine; Thiamin; Galactose; Calomide; H2O; Mg; fe3; O2; CO2.
Boundary reactions, cytosol, leaves the system: Biomass; glycogen(n-1); S-Adenosyl-4-methylthio-2-oxobutanoate.
Boundary reactions, extracellular space, enters the system: L-Lysine; NADP; Deoxyadenosine; Folate; L-Histidine; Nicotinamide ribonucleotide; Chorismate; L-Tryptophan; Adenosine; Co2+; Ca2+; GTP; Heme; L-Tyrosine; Dephospho-CoA; Cl-; Fe2+; L-Phenylalanine; 4-Hydroxybenzoate; 1,2-Diacyl-sn-glycerol dioctadecanoyl.
Boundary reactions, extracellular space, leaves the system: 7-8-Diaminononanoate.